# Cardiolipin Biosynthesis CL(11:0/11:0/i-17:0/20:0) (PW184595)

Organism: Homo sapiens
Category: Metabolic

## Description
Cardiolipin (CL) is an important component of the inner mitochondrial membrane where it constitutes about 20% of the total lipid composition. It is essential for the optimal function of numerous enzymes that are involved in mitochondrial energy metabolism (Wikipedia). Cardiolipin biosynthesis occurs mainly in the mitochondria, but there also exists an alternative synthesis route for CDP-diacylglycerol that takes place in the endoplasmic reticulum. This second route may supplement this pathway. All membrane-localized enzymes are coloured dark green in the image. First, dihydroxyacetone phosphate (or glycerone phosphate) from glycolysis is used by the cytosolic enzyme glycerol-3-phosphate dehydrogenase [NAD(+)] to synthesize sn-glycerol 3-phosphate. Second, the mitochondrial outer membrane enzyme glycerol-3-phosphate acyltransferase esterifies an acyl-group to the sn-1 position of sn-glycerol 3-phosphate to form 1-acyl-sn-glycerol 3-phosphate (lysophosphatidic acid or LPA). Third, the enzyme 1-acyl-sn-glycerol-3-phosphate acyltransferase converts LPA into phosphatidic acid (PA or 1,2-diacyl-sn-glycerol 3-phosphate) by esterifying an acyl-group to the sn-2 position of the glycerol backbone. PA is then transferred to the inner mitochondrial membrane to continue cardiolipin synthesis. Fourth, magnesium-dependent phosphatidate cytidylyltransferase catalyzes the conversion of PA into CDP-diacylglycerol. Fifth, CDP-diacylglycerol--glycerol-3-phosphate 3-phosphatidyltransferase synthesizes phosphatidylglycerophosphate (PGP). Sixth, phosphatidylglycerophosphatase and protein-tyrosine phosphatase dephosphorylates PGP to form phosphatidylglycerol (PG). Last, cardiolipin synthase catalyzes the synthesis of cardiolipin by transferring a phosphatidyl group from a second CDP-diacylglycerol to PG. It requires a divalent metal cation cofactor.

## References
PMID 16678169, PMID 21173190, PMID 22409430, PMID 18238778